Streptomycin biosynthesis in an organism or community that the file does not name
Subsystem of allComparisonData (diCenzo-GC/Tn-Core), a genome-scale metabolic model of an organism or community that the file does not name. It holds 5 reactions and 5 genes.
The model file names no subsystems; reactions are grouped by the subsystem or pathway that their identifiers have in BiGG, VMH, KEGG or MetaCyc, so a group may be only a fragment of its pathway.

- TTP + Glucose-1-phosphate ⇌ dTDPglucose + PPi in the cytosol. dTTP:alpha-D-glucose-1-phosphate thymidylyltransferase (EC 2.7.7.24), encoded by smb21324. PROTEIN_ASSOCIATION:wgaG;KEGG_RID:R02328;PROTEIN_CLASS:2.7.7.33
- dTDPglucose → H2O + dTDP-4-oxo-6-deoxy-D-glucose in the cytosol. dTDPglucose 4,6-hydro-lyase (EC 4.2.1.46), encoded by smb20458. PROTEIN_ASSOCIATION:(wgaI or rmlB or smb21052 or smb21426 or smb20458);KEGG_RID:R06513;PROTEIN_CLASS:4.2.1.46
- dTDP-4-oxo-6-deoxy-D-glucose ⇌ dTDP-4-oxo-L-rhamnose in the cytosol. dTDP-4-dehydro-6-deoxy-D-glucose 3,5-epimerase (EC 5.1.3.13), encoded by smb21428. PROTEIN_ASSOCIATION:(wgaH or rmlC);KEGG_RID:R06514;PROTEIN_CLASS:5.1.3.13
- NADP + dTDP-rhamnose ⇌ H+ + NADPH + dTDP-4-oxo-L-rhamnose in the cytosol. dTDP-6-deoxy-L-mannose:NADP+ 4-oxidoreductase (EC 1.1.1.133), encoded by smb21327. PROTEIN_ASSOCIATION:wgaJ;KEGG_RID:R02777;PROTEIN_CLASS:1.1.1.133
- ATP + D-Glucose ⇌ ADP + D-glucose-6-phosphate in the cytosol. ATP:D-glucose 6-phosphotransferase (EC 2.7.1.1, 2.7.1.2), encoded by smc02835. PROTEIN_ASSOCIATION:glk;KEGG_RID:R00299;PROTEIN_CLASS:2.7.1.1

Genes: smb21324, smb20458, smc02835, smb21428, smb21327